Pyruvate metabolism in an organism or community that the file does not name
Subsystem of SRR9274673.asm1 (Gibbons-Lab/2021_microbiome_course_data), a genome-scale metabolic model of an organism or community that the file does not name. It holds 20 reactions and 25 genes.
The model file names no subsystems; reactions are grouped by the subsystem or pathway that their identifiers have in BiGG, VMH, KEGG or MetaCyc, so a group may be only a fragment of its pathway.

1. AADb
   Acetate + ATP ⇌ Acetyl-adenylate + Diphosphate  (cytosol)
   Genes: k141_178_42 or k141_290_15

2. AADa
   Acetyl-adenylate + CoA ⇌ Acetyl-CoA + AMP  (cytosol)
   Genes: k141_178_42 or k141_290_15

3. Acetaldehyde dehydrogenase (acetylating), EC 1.2.1.10
   Acetaldehyde + CoA + NAD+ ⇌ Acetyl-CoA + H+ + NADH  (cytosol)
   Genes: k141_178_29
   Rhea 23288, 23289; KEGG R00228; MetaNetX MNXR95210

4. Phosphotransacetylase, EC 2.3.1.8
   Acetyl-CoA + Phosphate ⇌ Acetyl phosphate + CoA  (cytosol)
   Genes: k141_178_110 or k141_240_8
   Rhea 19521, 19522; KEGG R00230; MetaNetX MNXR103319

5. Acetate kinase, EC 2.7.2.1, 2.7.2.15
   Acetate + ATP ⇌ Acetyl phosphate + ADP  (cytosol)
   Genes: k141_178_109 or k141_315_180
   Rhea 11352, 11353; KEGG R00315; MetaNetX MNXR95269

6. Succinyl-CoA:acetate CoA transferase, EC 2.8.3.18
   Acetate + Succinyl-CoA ⇌ Acetyl-CoA + Succinate  (cytosol)
   Genes: k141_49_57
   Rhea 35711, 35712; KEGG R10343; MetaNetX MNXR104636

7. 2-alpha-Hydroxyethylthiamine diphosphate lipoamide
   Hydroxy ethyl Thiamin diphosphate + Lipoamide ⇌ S-Acetyldihydrolipoamide + Thiamine diphosphate  (cytosol)
   Genes: k141_38_63

8. Acetyl-CoA synthetase, EC 6.2.1.1
   Acetate + ATP + CoA → Acetyl-CoA + AMP + Diphosphate  (cytosol)
   Genes: k141_178_42 or k141_290_15
   Rhea 23176, 23177; KEGG R00235; MetaNetX MNXR95413

9. Aldose reductase (acetol)
   Acetol cytosol + H+ + NADPH → (S)-Propane-1,2-diol + NADP+  (cytosol)
   Genes: k141_123_40
   MetaNetX MNXR95789

10. D-Lactaldehyde NAD+ oxidoreductase (glutathione-formylating)
   Reduced glutathione + D-Lactaldehyde + NAD+ ⇌ H+ + (R)-S-Lactoylglutathione + NADH  (cytosol)
   KEGG R03082; MetaNetX MNXR101009

11. Lactate racemase, EC 5.1.2.1
   L-Lactate ⇌ D-Lactate  (cytosol)
   Rhea 10960, 10961; KEGG R01450; MetaNetX MNXR101281

12. D-lactate dehydrogenase, EC 1.1.1.28
   D-Lactate + NAD+ ⇌ H+ + NADH + Pyruvate  (cytosol)
   Genes: k141_133_23 or k141_75_6
   Rhea 16369, 16370; KEGG R00704; MetaNetX MNXR101037

13. Pyruvate formate lyase, EC 2.3.1.54
   CoA + Pyruvate → Acetyl-CoA + Formate  (cytosol)
   Genes: k141_62_10 or k141_78_96 or k141_78_97 or (k141_78_96 and k141_78_97)
   Rhea 11844, 11845; KEGG R00212; MetaNetX MNXR102514

14. Pyruvate flavodoxin oxidoreductase, EC 1.2.7.-, 1.2.7.1
   CoA + Flavodoxin (oxidized) - obsolete + H+ + Pyruvate → Acetyl-CoA + CO2 + Flavodoxin (reduced) - obsolete  (cytosol)
   Genes: (k141_173_88 and k141_83_26) or (k141_38_62 and k141_83_26)
   KEGG R10866; MetaNetX MNXR102515

15. Pyruvate oxidase
   H+ + O2 + Phosphate + Pyruvate → Acetyl phosphate + CO2 + Hydrogen peroxide  (cytosol)
   Genes: k141_303_43

16. Sodium transport out via ABC system, EC 3.6.3.15, 3.6.3.7
   ATP [cytosol] + H2O [cytosol] + Sodium [cytosol] → ADP [cytosol] + H+ [cytosol] + Sodium [extracellular space] + Phosphate [cytosol]
   Genes: k141_48_93 or (k141_173_172 and k141_173_173)
   Rhea 14633, 14634; MetaNetX MNXR101802

17. Oxaloacetate decarboxylase, EC 1.1.1.38, 1.1.1.40, 4.1.1.3
   H+ + Oxaloacetate → CO2 + Pyruvate  (cytosol)
   Genes: k141_161_16 or k141_240_8
   Rhea 15641, 15642; KEGG R00217; MetaNetX MNXR102097

18. Oxaloacetate decarboxylase sodium pump
   H+ [cytosol] + 2 Sodium [cytosol] + Oxaloacetate [cytosol] → CO2 [cytosol] + 2 Sodium [periplasm] + Pyruvate [cytosol]
   Genes: k141_161_16 and k141_67_28
   MetaNetX MNXR102098

19. Alcohol dehydrogenase  reverse rxn  acetaldehyde   ethanol, EC 1.1.1.1, 1.1.1.71
   Acetaldehyde + H+ + NADH ⇌ Ethanol + NAD+  (cytosol)
   Genes: k141_178_29 or k141_183_4
   Rhea 25290, 25291; KEGG R00754; MetaNetX MNXR95725

20. Alcohol dehydrogenase (ethanol), EC 1.1.1.1, 1.1.1.71
   Ethanol + NAD+ ⇌ Acetaldehyde + H+ + NADH  (cytosol)
   Genes: k141_178_29 or k141_183_4
   Rhea 25290, 25291; KEGG R00754; MetaNetX MNXR95725